Alanine and aspartate metabolism in Yersinia enterocolitica subsp palearctica YE P1
Subsystem of AGORA2 Yersinia enterocolitica subsp palearctica YE P1, a genome-scale metabolic model of Yersinia enterocolitica subsp palearctica YE P1, version 2.01. It holds 14 reactions and 26 genes.

1. Alanine glyoxylate aminotransferase (irreversible), EC 2.6.1.44
   L-alanine + glyoxylate => Glycine + Pyruvate  (cytosol)
   Genes: YEP1_RS10650 and YEP1_RS10650

2. Alanine Racemase, EC 5.1.1.1
   L-alanine <=> D-alanine  (cytosol)
   Genes: 1329363.3.1154.peg or 1329363.3.2727.peg

3. D-alanine--D-alanine ligase (EC 6.3.2.4)
   2 D-alanine + ATP => ADP + D-Alanyl-D-alanine + proton + hydrogenphosphate  (cytosol)

4. D-Amino acid dehydrogenase, EC 1.4.99.1
   D-alanine + Flavin adenine dinucleotide oxidized + Water => Flavin adenine dinucleotide reduced + Ammonium + Pyruvate  (cytosol)
   Genes: WP_005162933.1 or YEP1_RS15270

5. N-Acetyl-L-Aspartate Amidohydrolase, EC 3.5.1.15
   N-acetyl-L-aspartate(2-) + Water => Acetate + L-aspartate  (cytosol)
   Genes: YEP1_RS15355

6. Argininosuccinate Synthase, EC 6.3.4.5
   L-aspartate + ATP + L-citrulline => AMP + N(omega)-(L-Arginino)succinate + proton + Diphosphate  (cytosol)
   Genes: 1329363.3.1542_23.peg

7. Argininosuccinate Lyase, EC 4.3.2.1
   N(omega)-(L-Arginino)succinate <=> L-arginine + Fumarate  (cytosol)
   Genes: 1329363.3.2779_26.peg or 1329363.3.568_25.peg

8. Asparagine Synthase (Glutamine-Hydrolysing), EC 6.3.5.4
   L-aspartate + ATP + L-glutamine + Water => AMP + L-asparagine + L-glutamate + proton + Diphosphate  (cytosol)
   Genes: 1329363.3.1885_11.peg

9. L-Asparagine:hydroxylamine gamma-aspartyltransferase
   L-asparagine + proton + Hydroxylamine <=> L-Aspartylhydroxamate + Ammonium  (cytosol)
   Genes: WP_005165473.1

10. L-Asparagine Amidohydrolase / Cyanoamino Acid Metabolism / Nitrogen Metabolism Ec:3.5.1.1 Ec:3.5.1.38
   L-asparagine + Water => L-aspartate + Ammonium  (cytosol)
   Genes: 1329363.3.1136_16.peg or 1329363.3.418_15.peg

11. asparagine synthetase, EC 6.3.1.1
   L-aspartate + ATP + Ammonium => AMP + L-asparagine + proton + Diphosphate  (cytosol)
   Genes: 1329363.3.2933.peg

12. L-aspartase, EC 4.3.1.1
   L-aspartate => Fumarate + Ammonium  (cytosol)
   Genes: YEP1_RS04035 or WP_005156499.1

13. Aspartate Transaminase, EC 2.6.1.1
   2-Oxoglutarate + L-aspartate <=> L-glutamate + Oxaloacetate  (cytosol)
   Genes: 1329363.3.1243.peg or 1329363.3.1532.peg or 1329363.3.172.peg or 1329363.3.2367.peg or 1329363.3.3009.peg or 1329363.3.3543.peg or 1329363.3.4149.peg or 1329363.3.446.peg

14. threo-3-hydroxy-L-aspartate ammonia-lyase
   threo-3-Hydroxy-L-aspartate <=> Ammonium + Oxaloacetate  (cytosol)
   Genes: YEP1_RS06145 or WP_005157403.1

Genes: YEP1_RS10650, 1329363.3.1154.peg, 1329363.3.2727.peg, 1329363.3.2779_26.peg, 1329363.3.568_25.peg, 1329363.3.1542_23.peg, 1329363.3.1885_11.peg, 1329363.3.2933.peg, YEP1_RS04035, WP_005156499.1, 1329363.3.1243.peg, 1329363.3.1532.peg, 1329363.3.172.peg, 1329363.3.2367.peg, 1329363.3.3009.peg, 1329363.3.3543.peg, 1329363.3.4149.peg, 1329363.3.446.peg, WP_005162933.1, YEP1_RS15270, WP_005165473.1, YEP1_RS15355, YEP1_RS06145, WP_005157403.1, 1329363.3.1136_16.peg, 1329363.3.418_15.peg